Carica_papaya_SEED_model (dengxiao01/model_contorl): Cysteine and methionine metabolism
Organism: Carica papaya
25 reactions and 28 genes.
The model file names no subsystems; reactions are grouped by the subsystem or pathway that their identifiers have in BiGG, VMH, KEGG or MetaCyc, so a group may be only a fragment of its pathway.

- H2O + ATP + L-Methionine → Phosphate + PPi + S-Adenosyl-L-methionine + H+ in the nucleus_0. ATP L methionine S adenosyltransferase n0 (EC 2.5.1.6), encoded by evm.model.supercontig_67.71 or evm.model.supercontig_146.36 or evm.model.supercontig_48.212 or evm.model.supercontig_102.23.
- Acetyl-CoA + L-Serine → CoA + O-Acetyl-L-serine in the cytosol_0. acetyl CoA L serine O acetyltransferase (EC 2.3.1.30), encoded by evm.model.supercontig_55.185.
- H2S + O-Acetyl-L-serine ⇌ Acetate + L-Cysteine in the cytosol_0. O3 acetyl L serine hydrogen sulfide 2 amino 2 carboxyethyltransferase (EC 2.5.1.47, 2.5.1.65), encoded by evm.model.supercontig_58.104 or evm.model.supercontig_117.58 or evm.model.supercontig_9.380 or evm.model.supercontig_117.57 or evm.model.supercontig_11.22.
- L-Cysteine + O-Acetyl-L-homoserine ⇌ Acetate + H+ + Cystathionine in the cytosol_0. O-Acetyl-L-homoserine succinate-lyase (adding cysteine) (EC 2.5.1.48), encoded by unknown gene.
- Acetyl-CoA + L-Serine → CoA + O-Acetyl-L-serine in the stroma_0. acetyl CoA L serine O acetyltransferase d0 (EC 2.3.1.30), encoded by evm.model.supercontig_55.185.
- H2S + O-Acetyl-L-serine ⇌ Acetate + L-Cysteine in the stroma_0. O3 acetyl L serine hydrogen sulfide 2 amino 2 carboxyethyltransferase d0 (EC 2.5.1.47, 2.5.1.65), encoded by evm.model.supercontig_58.104 or evm.model.supercontig_117.58 or evm.model.supercontig_9.380 or evm.model.supercontig_117.57 or evm.model.supercontig_11.22.
- Acetyl-CoA + L-Serine → CoA + O-Acetyl-L-serine in the mitochondria_0. acetyl CoA L serine O acetyltransferase m0 (EC 2.3.1.30), encoded by evm.model.supercontig_55.185.
- H2S + O-Acetyl-L-serine ⇌ Acetate + L-Cysteine in the mitochondria_0. O3 acetyl L serine hydrogen sulfide 2 amino 2 carboxyethyltransferase m0 (EC 2.5.1.47, 2.5.1.65), encoded by evm.model.supercontig_58.104 or evm.model.supercontig_117.58 or evm.model.supercontig_9.380 or evm.model.supercontig_117.57 or evm.model.supercontig_11.22.
- Homocysteine + 5-Methyltetrahydrofolate ⇌ L-Methionine + Tetrahydrofolate in the peroxisome_0. 5-Methyltetrahydrofolate:L-homocysteine S-methyltransferase (EC 2.1.1.13), encoded by evm.model.supercontig_161.10 or evm.model.supercontig_103.99.
- O2 + 1,2-dihydroxy-3-keto-5-methylthiopentene → Formate + 2 H+ + 4-methylthio 2-oxobutyrate in the cytosol_0. 1 2 dihydroxy 5 methylthiopent 1 en 3 one oxygen oxidoreductase formate forming (EC 1.13.11.54), encoded by evm.model.supercontig_44.120 or evm.model.supercontig_44.121.
- methylthioribulose-1-phosphate → H2O + 2,3-diketo5-methylthio-1-phosphopentane in the stroma_0. S-Methyl-5-thio-D-ribulose-1-phosphate hydro-lyase (EC 4.2.1.109), encoded by evm.model.supercontig_80.76.
- 2-Hydroxy-3-keto-5-methylthiopentenyl-1-phosphate → 2,3-diketo5-methylthio-1-phosphopentane in the stroma_0. 2 3 diketo 5 methylthiopentyl 1 phosphate keto enol isomerase d0 (EC 3.1.3.77, 5.3.2.5), encoded by evm.model.supercontig_80.76.
- H2O + 2-Hydroxy-3-keto-5-methylthiopentenyl-1-phosphate ⇌ Phosphate + 1,2-dihydroxy-3-keto-5-methylthiopentene in the stroma_0. 2 hydroxy 5 methylthio 3 oxopent 1 enyl phosphate phosphohydrolase d0 (EC 3.1.3.77, 3.1.3.87), encoded by evm.model.supercontig_80.76.
- H2O + (2R)-2-azaniumyl-4-{[(2R)-2-azaniumyl-2-carboxylatoethyl]sulfanyl}butanoate → NH3 + Pyruvate + Homocysteine in the stroma_0. L cystathionine L homocysteine lyase deaminating pyruvate forming d0 (EC 4.4.1.8), encoded by evm.model.supercontig_5.210.
- Homocysteine + 5-Methyltetrahydrofolate ⇌ L-Methionine + Tetrahydrofolate in the stroma_0. 5-Methyltetrahydrofolate:L-homocysteine S-methyltransferase (EC 2.1.1.13), encoded by evm.model.supercontig_161.10 or evm.model.supercontig_103.99.
- H2O + ATP + L-Methionine → Phosphate + PPi + S-Adenosyl-L-methionine + H+ in the cytosol_0. ATP L methionine S adenosyltransferase (EC 2.5.1.6), encoded by evm.model.supercontig_67.71 or evm.model.supercontig_146.36 or evm.model.supercontig_48.212 or evm.model.supercontig_102.23.
- S-Adenosyl-L-methionine ⇌ H+ + 5-Methylthioadenosine + 1-Aminocyclopropane-1-carboxylate in the cytosol_0. S adenosyl L methionine methylthioadenosine lyase 1 aminocyclopropane 1 carboxylate forming (EC 4.4.1.14), encoded by evm.model.supercontig_1322.1 or evm.model.supercontig_1466.1 or evm.model.supercontig_922.3 or evm.model.supercontig_129.60 or evm.model.supercontig_631.2.
- H2O + 5-Methylthioadenosine ⇌ Adenine + 5-Methylthio-D-ribose in the cytosol_0. Methylthioadenosine methylthioribohydrolase (EC 3.2.2.16, 3.2.2.9), encoded by unknown gene.
- ATP + 5-Methylthio-D-ribose → ADP + H+ + methylthioribose-1-phosphate in the cytosol_0. ATP:S5-methyl-5-thio-D-ribose 1-phosphotransferase (EC 2.7.1.100), encoded by evm.model.supercontig_106.101.
- methylthioribose-1-phosphate ⇌ methylthioribulose-1-phosphate in the cytosol_0. 5-Methylthio-5-deoxy-D-ribose-1-phosphate ketol-isomerase (EC 5.3.1.23), encoded by evm.model.supercontig_28.23.
- methylthioribulose-1-phosphate → H2O + 2,3-diketo5-methylthio-1-phosphopentane in the cytosol_0. S-Methyl-5-thio-D-ribulose-1-phosphate hydro-lyase (EC 4.2.1.109), encoded by evm.model.supercontig_80.76.
- S-Adenosyl-L-methionine + Homocysteine → S-Adenosyl-homocysteine + L-Methionine + H+ in the cytosol_0. S-Adenosyl-L-methionine:L-homocysteine S-methyltransferase (EC 2.1.1.10), encoded by evm.model.supercontig_34.94 or evm.model.supercontig_19.28 or evm.model.supercontig_58.63.
- H2O + S-Adenosyl-homocysteine ⇌ Homocysteine + Adenosine in the cytosol_0. S-Adenosyl-L-homocysteine hydrolase (EC 3.3.1.1), encoded by evm.model.supercontig_157.46.
- Homocysteine + 5-Methyltetrahydrofolate ⇌ L-Methionine + Tetrahydrofolate in the cytosol_0. 5-Methyltetrahydrofolate:L-homocysteine S-methyltransferase (EC 2.1.1.13), encoded by evm.model.supercontig_161.10 or evm.model.supercontig_103.99.
- H2O + L-Methionine → NH3 + 2-Oxobutyrate + MTTL in the cytosol_0. L methionine methanethiol lyase deaminating2 oxobutanoate forming (EC 4.4.1.11), encoded by evm.model.supercontig_5.116.